ModelinRefCondition_phpyr_c (bgoli/cbmpy-dev): Citric Acid Cycle
Organism: an organism or community that the file does not name
7 reactions.
The model file names no subsystems; reactions are grouped by the subsystem or pathway that their identifiers have in BiGG, VMH, KEGG or MetaCyc, so a group may be only a fragment of its pathway.

1. isocitrate dehydrogenase (NADP)
   NADP+ + Isocitrate -> CO2 + NADPH + 2-Oxoglutarate  (cytosol)

2. 2 oxoglutarate decarboxylase, EC 4.1.1.71
   2-Oxoglutarate + H+ -> CO2 + Succinic semialdehyde  (cytosol)

3. Succinate dehydrogenase, EC 1.3.5.1
   Succinate [cytosol] + FAD [cytosol] <-> FADH2 [extracellular space] + Fumarate [cytosol]

4. fumarase, EC 4.2.1.2
   H2O + Fumarate <-> L-Malate  (cytosol)

5. malate dehydrogenase, EC 1.1.1.299, 1.1.1.37
   NAD+ + L-Malate <-> H+ + NADH + Oxaloacetate  (cytosol)

6. citrate synthase, EC 2.3.3.1, 2.3.3.16, 2.3.3.3
   H2O + Acetyl-CoA + Oxaloacetate -> H+ + CoA + Citrate  (cytosol)

7. succinyl-CoA synthetase (ADP-forming), EC 6.2.1.5
   ATP + CoA + Succinate <-> ADP + Phosphate + Succinyl-CoA  (cytosol)